Transport reactions in Homo sapiens (part 22 of 22)
Subsystem of blankName (saracardoso/Metabolic_Models), a genome-scale metabolic model of Homo sapiens. It holds 4034 reactions and 586 genes.

- ATP [cytosol] + H2O [cytosol] + Sm (D18:1/16:1), Sphingomyelin [cytosol] => ADP [cytosol] + H+ [cytosol] + Pi [cytosol] + Sm (D18:1/16:1), Sphingomyelin [extracellular]. Transport of Sphingomyelin (D18:1/16:1), Active Transport (EC 3.6.3.44), encoded by ABCB1 or ABCC1. Closed in the default model.
- Sm (D18:1/17:0), Sphingomyelin [cytosol] => Sm (D18:1/17:0), Sphingomyelin [extracellular]. Transport of Sphingomyelin (D18:1/17:0) (EC 2.3.1.13), no gene assigned. Closed in the default model.
- Sm (D18:1/17:0), Sphingomyelin [extracellular] => Sm (D18:1/17:0), Sphingomyelin [cytosol]. Transport of Sphingomyelin (D18:1/17:0), Vescicular (EC 3.6.3.1), no gene assigned. PMID 11581500, 10856719. Closed in the default model.
- ATP [cytosol] + H2O [cytosol] + Sm (D18:1/17:0), Sphingomyelin [cytosol] => ADP [cytosol] + H+ [cytosol] + Pi [cytosol] + Sm (D18:1/17:0), Sphingomyelin [extracellular]. Transport of Sphingomyelin (D18:1/17:0), Active (EC 3.6.3.44), encoded by ABCB1 or ABCC1. Closed in the default model.
- Sm (D18:1/18:0), Sphingomyelin [cytosol] => Sm (D18:1/18:0), Sphingomyelin [extracellular]. Transport of Sphingomyelin (D18:1/18:0), no gene assigned. Closed in the default model.
- Sm (D18:1/18:0), Sphingomyelin [extracellular] => Sm (D18:1/18:0), Sphingomyelin [cytosol]. Transport of Sphingomyelin (D18:1/18:0), Vescicular, no gene assigned. PMID 11581500, 10856719. Closed in the default model.
- ATP [cytosol] + H2O [cytosol] + Sm (D18:1/18:0), Sphingomyelin [cytosol] => ADP [cytosol] + H+ [cytosol] + Pi [cytosol] + Sm (D18:1/18:0), Sphingomyelin [extracellular]. Transport of Sphingomyelin (D18:1/18:0), Active (EC 3.6.3.44), encoded by ABCB1 or ABCC1. Closed in the default model.
- Sm (D18:1/18:1), Sphingomyelin [cytosol] => Sm (D18:1/18:1), Sphingomyelin [extracellular]. Transport of Sphingomyelin (D18:1/18:1), no gene assigned. Closed in the default model.
- Sm (D18:1/18:1), Sphingomyelin [extracellular] => Sm (D18:1/18:1), Sphingomyelin [cytosol]. Transport of Sphingomyelin (D18:1/18:1), Vescicular, no gene assigned. PMID 11581500, 10856719. Closed in the default model.
- ATP [cytosol] + H2O [cytosol] + Sm (D18:1/18:1), Sphingomyelin [cytosol] => ADP [cytosol] + H+ [cytosol] + Pi [cytosol] + Sm (D18:1/18:1), Sphingomyelin [extracellular]. Transport of Sphingomyelin (D18:1/18:1), Active (EC 3.6.3.44), encoded by ABCB1 or ABCC1. Closed in the default model.
- Sm (D18:1/20:0), Sphingomyelin [cytosol] => Sm (D18:1/20:0), Sphingomyelin [extracellular]. Transport of Sphingomyelin (D18:1/20:0), no gene assigned. Closed in the default model.
- Sm (D18:1/20:0), Sphingomyelin [extracellular] => Sm (D18:1/20:0), Sphingomyelin [cytosol]. Transport of Sphingomyelin (D18:1/20:0), Vescicular, no gene assigned. PMID 11581500, 10856719. Closed in the default model.
- ATP [cytosol] + H2O [cytosol] + Sm (D18:1/20:0), Sphingomyelin [cytosol] => ADP [cytosol] + H+ [cytosol] + Pi [cytosol] + Sm (D18:1/20:0), Sphingomyelin [extracellular]. Transport of Sphingomyelin (D18:1/20:0), Active (EC 3.6.3.44), encoded by ABCB1 or ABCC1. Closed in the default model.
- Sm (D18:1/20:1), Sphingomyelin [cytosol] => Sm (D18:1/20:1), Sphingomyelin [extracellular]. Transport of Sphingomyelin (D18:1/20:1), no gene assigned. Closed in the default model.
- Sm (D18:1/20:1), Sphingomyelin [extracellular] => Sm (D18:1/20:1), Sphingomyelin [cytosol]. Transport of Sphingomyelin (D18:1/20:1), Vescicular, no gene assigned. PMID 11581500, 10856719. Closed in the default model.
- ATP [cytosol] + H2O [cytosol] + Sm (D18:1/20:1), Sphingomyelin [cytosol] => ADP [cytosol] + H+ [cytosol] + Pi [cytosol] + Sm (D18:1/20:1), Sphingomyelin [extracellular]. Transport of Sphingomyelin (D18:1/20:1), Active (EC 3.6.3.44), encoded by ABCB1 or ABCC1. Closed in the default model.
- Sm (D18:1/21:0), Sphingomyelin [cytosol] => Sm (D18:1/21:0), Sphingomyelin [extracellular]. Transport of Sphingomyelin (D18:1/21:0), no gene assigned. Closed in the default model.
- Sm (D18:1/21:0), Sphingomyelin [extracellular] => Sm (D18:1/21:0), Sphingomyelin [cytosol]. Transport of Sphingomyelin (D18:1/21:0), Vescicular, no gene assigned. PMID 11581500, 10856719. Closed in the default model.
- ATP [cytosol] + H2O [cytosol] + Sm (D18:1/21:0), Sphingomyelin [cytosol] => ADP [cytosol] + H+ [cytosol] + Pi [cytosol] + Sm (D18:1/21:0), Sphingomyelin [extracellular]. Transport of Sphingomyelin (D18:1/21:0), Active (EC 3.6.3.44), encoded by ABCB1 or ABCC1. Closed in the default model.
- Sm (D18:1/22:0), Sphingomyelin [cytosol] => Sm (D18:1/22:0), Sphingomyelin [extracellular]. Transport of Sphingomyelin (D18:1/22:0), no gene assigned. Closed in the default model.
- Sm (D18:1/22:0), Sphingomyelin [extracellular] => Sm (D18:1/22:0), Sphingomyelin [cytosol]. Transport of Sphingomyelin (D18:1/22:0), Vescicular Transport, no gene assigned. PMID 11581500, 10856719. Closed in the default model.
- ATP [cytosol] + H2O [cytosol] + Sm (D18:1/22:0), Sphingomyelin [cytosol] => ADP [cytosol] + H+ [cytosol] + Pi [cytosol] + Sm (D18:1/22:0), Sphingomyelin [extracellular]. Transport of Sphingomyelin (D18:1/22:0), Active Transport (EC 3.6.3.44), encoded by ABCB1 or ABCC1. Closed in the default model.
- Sm (D18:1/22:1), Sphingomyelin [cytosol] => Sm (D18:1/22:1), Sphingomyelin [extracellular]. Transport of Sphingomyelin (D18:1/22:1) (EC 2.3.1.13), no gene assigned. Closed in the default model.
- Sm (D18:1/22:1), Sphingomyelin [extracellular] => Sm (D18:1/22:1), Sphingomyelin [cytosol]. Transport of Sphingomyelin (D18:1/22:1), Vescicular, no gene assigned. PMID 11581500, 10856719. Closed in the default model.
- ATP [cytosol] + H2O [cytosol] + Sm (D18:1/22:1), Sphingomyelin [cytosol] => ADP [cytosol] + H+ [cytosol] + Pi [cytosol] + Sm (D18:1/22:1), Sphingomyelin [extracellular]. Transport of Sphingomyelin (D18:1/22:1), Active (EC 3.6.3.44), encoded by ABCB1 or ABCC1. Closed in the default model.
- Sm (D18:1/23:0), Sphingomyelin [cytosol] => Sm (D18:1/23:0), Sphingomyelin [extracellular]. Transport of Sphingomyelin (D18:1/23:0), no gene assigned. Closed in the default model.
- Sm (D18:1/23:0), Sphingomyelin [extracellular] => Sm (D18:1/23:0), Sphingomyelin [cytosol]. Transport of Sphingomyelin (D18:1/23:0), Vescicular, no gene assigned. PMID 11581500, 10856719. Closed in the default model.
- ATP [cytosol] + H2O [cytosol] + Sm (D18:1/23:0), Sphingomyelin [cytosol] => ADP [cytosol] + H+ [cytosol] + Pi [cytosol] + Sm (D18:1/23:0), Sphingomyelin [extracellular]. Transport of Sphingomyelin (D18:1/23:0), Active (EC 3.6.3.44), encoded by ABCB1 or ABCC1. Closed in the default model.
- Sm (D18:0/24:0), Sphingomyelin [cytosol] => Sm (D18:0/24:0), Sphingomyelin [extracellular]. Transport of Sphingomyelin (D18:0/24:0), no gene assigned. Closed in the default model.
- Sm (D18:0/24:0), Sphingomyelin [extracellular] => Sm (D18:0/24:0), Sphingomyelin [cytosol]. Transport of Sphingomyelin (D18:0/24:0), Vescicular Transport, no gene assigned. PMID 11581500, 10856719. Closed in the default model.
- ATP [cytosol] + H2O [cytosol] + Sm (D18:0/24:0), Sphingomyelin [cytosol] => ADP [cytosol] + H+ [cytosol] + Pi [cytosol] + Sm (D18:0/24:0), Sphingomyelin [extracellular]. Transport of Sphingomyelin (D18:0/24:0), Active Transport (EC 3.6.3.44), encoded by ABCB1 or ABCC1. Closed in the default model.
- Sm (D18:0/25:0), Sphingomyelin [cytosol] => Sm (D18:0/25:0), Sphingomyelin [extracellular]. Transport of Sphingomyelin (D18:0/25:0), no gene assigned. Closed in the default model.
- Sm (D18:0/25:0), Sphingomyelin [extracellular] => Sm (D18:0/25:0), Sphingomyelin [cytosol]. Transport of Sphingomyelin (D18:0/25:0), Vescicular Transport, no gene assigned. PMID 11581500, 10856719. Closed in the default model.
- ATP [cytosol] + H2O [cytosol] + Sm (D18:0/25:0), Sphingomyelin [cytosol] => ADP [cytosol] + H+ [cytosol] + Pi [cytosol] + Sm (D18:0/25:0), Sphingomyelin [extracellular]. Transport of Sphingomyelin (D18:0/25:0), Active Transport (EC 3.6.3.44), encoded by ABCB1 or ABCC1. Closed in the default model.
- 2-Hydroxy-Isocaproate [extracellular] => 2-Hydroxy-Isocaproate [cytosol]. Transport of 2-Hydroxy-Isocaproate, Extracellular, Uptake (EC 3.6.3.44), no gene assigned. Closed in the default model.
- 2-Hydroxy-Isocaproate [cytosol] => 2-Hydroxy-Isocaproate [extracellular]. Transport of 2-Hydroxy-Isocaproate, Extracellular, Secretion, no gene assigned. Closed in the default model.
- methylamine [cytosol] => methylamine [extracellular]. Facilitated Diffusion via Aquaporin into Extracellular Space (EC 3.6.3.44), encoded by AQP8. PMID 15948717. Closed in the default model.
- H+ [cytosol] + methylamine [extracellular] <=> H+ [extracellular] + methylamine [cytosol]. Transport via Proton Antiport (Ammonium Transporter Rh Type C Or Type B) into Extracellular Space, encoded by RHBG or RHCG.
- Na+ [extracellular] + hexadecenoylcarnitine(9) [extracellular] => hexadecenoylcarnitine(9) [cytosol] + Na+ [cytosol]. Uptake via Octn2 Transporter into Extracellular Space, encoded by SLC1A5 or SLC22A5. PMID 9685390, 11306651. Closed in the default model.
- hexadecenoylcarnitine(9) [cytosol] <=> hexadecenoylcarnitine(9) [extracellular]. Passive Diffusion into Extracellular Space, no gene assigned. PMID 26037250.
- calcitriol [extracellular] => calcitriol [cytosol]. Transport As Vitamin D, encoded by NPC1L1 or SCARB1 or CD36. Closed in the default model.
- calcitriol [cytosol] => calcitriol [extracellular]. Assumed Passive Diffusion into Extracellular Space, no gene assigned.
- apoB100 [cytosol] => apoB100 [extracellular]. Transport of Apo B, Extracellular, no gene assigned. Closed in the default model.
- apoB100 [extracellular] => apoB100 [cytosol]. Transport of Apo B, Extracellular, no gene assigned. Closed in the default model.
- apoC1 [cytosol] => apoC1 [extracellular]. Transport of Apo C1, Extracellular, no gene assigned.
- apoC1 [extracellular] => apoC1 [cytosol]. Transport of Apo C1, Extracellular, no gene assigned. Closed in the default model.
- apoC2 [cytosol] => apoC2 [extracellular]. Transport of Apo C2, Extracellular, no gene assigned. Closed in the default model.
- apoC2 [extracellular] => apoC2 [cytosol]. Transport of Apo C2, Extracellular, no gene assigned. Closed in the default model.
- apoC3 [cytosol] => apoC3 [extracellular]. Transport of Apo C3, Extracellular, no gene assigned. Closed in the default model.
- apoC3 [extracellular] => apoC3 [cytosol]. Transport of Apo C3, Extracellular, no gene assigned. Closed in the default model.
- apoE [cytosol] => apoE [extracellular]. Transport of Apo E, Extracellular, no gene assigned.
- apoE [extracellular] => apoE [cytosol]. Transport of Apo E, Extracellular, no gene assigned. Closed in the default model.
- ATP [cytosol] + H2O [cytosol] + 12-Dehydrocholic acid; 12-Oxodeoxycholic acid; 12oxo-3alpha,7alpha-Dihydroxy-5beta-cholan-24-oic acid [cytosol] => ADP [cytosol] + H+ [cytosol] + Pi [cytosol] + 12-Dehydrocholic acid; 12-Oxodeoxycholic acid; 12oxo-3alpha,7alpha-Dihydroxy-5beta-cholan-24-oic acid [extracellular]. 12-Dehydrocholic acid ABC bile acid transporter, encoded by ABCC2 or ABCB11 or ABCC3 or ABCC4. PMID 25210150, 26579438, 23506869. Closed in the default model.
- HCO3- [cytosol] + 12-Dehydrocholic acid; 12-Oxodeoxycholic acid; 12oxo-3alpha,7alpha-Dihydroxy-5beta-cholan-24-oic acid [extracellular] => HCO3- [extracellular] + 12-Dehydrocholic acid; 12-Oxodeoxycholic acid; 12oxo-3alpha,7alpha-Dihydroxy-5beta-cholan-24-oic acid [cytosol]. 12-Dehydrocholic acid transport via bicarbonate countertransport, encoded by SLCO1B3 or SLCO1B1 or SLC51A or SLC51B. PMID 25210150, 26579438. Closed in the default model.
- 2 Na+ [extracellular] + 12-Dehydrocholic acid; 12-Oxodeoxycholic acid; 12oxo-3alpha,7alpha-Dihydroxy-5beta-cholan-24-oic acid [extracellular] => 2 Na+ [cytosol] + 12-Dehydrocholic acid; 12-Oxodeoxycholic acid; 12oxo-3alpha,7alpha-Dihydroxy-5beta-cholan-24-oic acid [cytosol]. 12-Dehydrocholic acid transport via sodium cotransport, encoded by SLC10A1 or SLC10A2. PMID 25210150, 26579438. Closed in the default model.
- ATP [cytosol] + H2O [cytosol] + 3-Dehydrochenodeoxychollyc acid; 7oxo-3alpha-hydroxy-5beta-cholan-24-oic acid [cytosol] => ADP [cytosol] + H+ [cytosol] + Pi [cytosol] + 3-Dehydrochenodeoxychollyc acid; 7oxo-3alpha-hydroxy-5beta-cholan-24-oic acid [extracellular]. 3-Dehydrochenodeoxycholic acid ABC bile acid transporter, encoded by ABCC2 or ABCB11 or ABCC3 or ABCC4. PMID 25210150, 26579438, 23506869. Closed in the default model.
- HCO3- [cytosol] + 3-Dehydrochenodeoxychollyc acid; 7oxo-3alpha-hydroxy-5beta-cholan-24-oic acid [extracellular] => HCO3- [extracellular] + 3-Dehydrochenodeoxychollyc acid; 7oxo-3alpha-hydroxy-5beta-cholan-24-oic acid [cytosol]. 3-Dehydrochenodeoxycholic acid transport via bicarbonate countertransport, encoded by SLCO1B3 or SLCO1B1 or SLC51A or SLC51B. PMID 25210150, 26579438. Closed in the default model.
- 2 Na+ [extracellular] + 3-Dehydrochenodeoxychollyc acid; 7oxo-3alpha-hydroxy-5beta-cholan-24-oic acid [extracellular] => 2 Na+ [cytosol] + 3-Dehydrochenodeoxychollyc acid; 7oxo-3alpha-hydroxy-5beta-cholan-24-oic acid [cytosol]. 3-Dehydrochenodeoxycholic acid transport via sodium cotransport, encoded by SLC10A1 or SLC10A2. PMID 25210150, 26579438. Closed in the default model.
- ATP [cytosol] + H2O [cytosol] + 3-Dehydrocholic acid; 3oxo-7alpha,12alpha-Dihydroxy-5beta-cholan-24-oic acid [cytosol] => ADP [cytosol] + H+ [cytosol] + Pi [cytosol] + 3-Dehydrocholic acid; 3oxo-7alpha,12alpha-Dihydroxy-5beta-cholan-24-oic acid [extracellular]. 3-Dehydrocholic acid  ABC bile acid transporter, encoded by ABCC2 or ABCB11 or ABCC3 or ABCC4. PMID 25210150, 26579438, 23506869. Closed in the default model.
- HCO3- [cytosol] + 3-Dehydrocholic acid; 3oxo-7alpha,12alpha-Dihydroxy-5beta-cholan-24-oic acid [extracellular] => HCO3- [extracellular] + 3-Dehydrocholic acid; 3oxo-7alpha,12alpha-Dihydroxy-5beta-cholan-24-oic acid [cytosol]. 3-Dehydrocholic acid  transport via bicarbonate countertransport, encoded by SLCO1B3 or SLCO1B1 or SLC51A or SLC51B. PMID 25210150, 26579438. Closed in the default model.
- 2 Na+ [extracellular] + 3-Dehydrocholic acid; 3oxo-7alpha,12alpha-Dihydroxy-5beta-cholan-24-oic acid [extracellular] => 2 Na+ [cytosol] + 3-Dehydrocholic acid; 3oxo-7alpha,12alpha-Dihydroxy-5beta-cholan-24-oic acid [cytosol]. 3-Dehydrocholic acid  transport via sodium cotransport, encoded by SLC10A1 or SLC10A2. PMID 25210150, 26579438. Closed in the default model.
- ATP [cytosol] + H2O [cytosol] + 3-dehydro-Deoxycholate [cytosol] => ADP [cytosol] + H+ [cytosol] + Pi [cytosol] + 3-dehydro-Deoxycholate [extracellular]. 3-dehydro-deoxycholic acid ABC bile acid transporter, encoded by ABCC2 or ABCB11 or ABCC3. PMID 25210150, 26579438. Closed in the default model.
- HCO3- [cytosol] + 3-dehydro-Deoxycholate [extracellular] => HCO3- [extracellular] + 3-dehydro-Deoxycholate [cytosol]. 3-dehydro-deoxycholic acid transport via bicarbonate countertransport, encoded by SLCO1B3 or SLCO1B1 or SLC51A or SLC51B. PMID 25210150, 26579438. Closed in the default model.
- 2 Na+ [extracellular] + 3-dehydro-Deoxycholate [extracellular] => 2 Na+ [cytosol] + 3-dehydro-Deoxycholate [cytosol]. 3-dehydro-deoxycholic acid transport via sodium cotransport, encoded by SLC10A1 or SLC10A2. PMID 25210150, 26579438. Closed in the default model.
- ATP [cytosol] + H2O [cytosol] + 3-dehydro-Lithocholate [cytosol] => ADP [cytosol] + H+ [cytosol] + Pi [cytosol] + 3-dehydro-Lithocholate [extracellular]. 3-dehydro-lithocholic acid ABC bile acid transporter, encoded by ABCC2 or ABCB11 or ABCC3. PMID 25210150, 26579438. Closed in the default model.
- HCO3- [cytosol] + 3-dehydro-Lithocholate [extracellular] => HCO3- [extracellular] + 3-dehydro-Lithocholate [cytosol]. 3-dehydro-lithocholic acid transport via bicarbonate countertransport, encoded by SLCO1B3 or SLCO1B1 or SLC51A or SLC51B. PMID 25210150, 26579438. Closed in the default model.
- 2 Na+ [extracellular] + 3-dehydro-Lithocholate [extracellular] => 2 Na+ [cytosol] + 3-dehydro-Lithocholate [cytosol]. 3-dehydro-lithocholic acid transport via sodium cotransport, encoded by SLC10A1 or SLC10A2. PMID 25210150, 26579438. Closed in the default model.
- ATP [cytosol] + H2O [cytosol] + 7-Dehydrochenodeoxycholic acid; 7oxo-3alpha-hydroxy-5beta-cholan-24-oic acid [cytosol] => ADP [cytosol] + H+ [cytosol] + Pi [cytosol] + 7-Dehydrochenodeoxycholic acid; 7oxo-3alpha-hydroxy-5beta-cholan-24-oic acid [extracellular]. 7-Dehydrochenodeoxycholic acid ABC bile acid transporter, encoded by ABCC2 or ABCB11 or ABCC3 or ABCC4. PMID 25210150, 26579438, 23506869. Closed in the default model.
- HCO3- [cytosol] + 7-Dehydrochenodeoxycholic acid; 7oxo-3alpha-hydroxy-5beta-cholan-24-oic acid [extracellular] => HCO3- [extracellular] + 7-Dehydrochenodeoxycholic acid; 7oxo-3alpha-hydroxy-5beta-cholan-24-oic acid [cytosol]. 7-Dehydrochenodeoxycholic acid transport via bicarbonate countertransport, encoded by SLCO1B3 or SLCO1B1 or SLC51A or SLC51B. PMID 25210150, 26579438. Closed in the default model.
- 2 Na+ [extracellular] + 7-Dehydrochenodeoxycholic acid; 7oxo-3alpha-hydroxy-5beta-cholan-24-oic acid [extracellular] => 2 Na+ [cytosol] + 7-Dehydrochenodeoxycholic acid; 7oxo-3alpha-hydroxy-5beta-cholan-24-oic acid [cytosol]. 7-Dehydrochenodeoxycholic acid transport via sodium cotransport, encoded by SLC10A1 or SLC10A2. PMID 25210150, 26579438. Closed in the default model.
- ATP [cytosol] + H2O [cytosol] + 7-Dehydrocholic acid; 7-Oxodeoxycholic acid; 7oxo-3alpha,12alpha-Dihydroxy-5beta-cholan-24-oic acid [cytosol] => ADP [cytosol] + H+ [cytosol] + Pi [cytosol] + 7-Dehydrocholic acid; 7-Oxodeoxycholic acid; 7oxo-3alpha,12alpha-Dihydroxy-5beta-cholan-24-oic acid [extracellular]. 7-Dehydrocholic acid ABC bile acid transporter, encoded by ABCC2 or ABCB11 or ABCC3 or ABCC4. PMID 25210150, 26579438, 23506869. Closed in the default model.
- HCO3- [cytosol] + 7-Dehydrocholic acid; 7-Oxodeoxycholic acid; 7oxo-3alpha,12alpha-Dihydroxy-5beta-cholan-24-oic acid [extracellular] => HCO3- [extracellular] + 7-Dehydrocholic acid; 7-Oxodeoxycholic acid; 7oxo-3alpha,12alpha-Dihydroxy-5beta-cholan-24-oic acid [cytosol]. 7-Dehydrocholic acid transport via bicarbonate countertransport, encoded by SLCO1B3 or SLCO1B1 or SLC51A or SLC51B. PMID 25210150, 26579438. Closed in the default model.
- 2 Na+ [extracellular] + 7-Dehydrocholic acid; 7-Oxodeoxycholic acid; 7oxo-3alpha,12alpha-Dihydroxy-5beta-cholan-24-oic acid [extracellular] => 2 Na+ [cytosol] + 7-Dehydrocholic acid; 7-Oxodeoxycholic acid; 7oxo-3alpha,12alpha-Dihydroxy-5beta-cholan-24-oic acid [cytosol]. 7-Dehydrocholic acid transport via sodium cotransport, encoded by SLC10A1 or SLC10A2. PMID 25210150, 26579438. Closed in the default model.
- ATP [cytosol] + H2O [cytosol] + Cholic acid 3-sulfate [cytosol] => ADP [cytosol] + H+ [cytosol] + Pi [cytosol] + Cholic acid 3-sulfate [extracellular]. Cholic acid 3-sulfate ABC bile acid transporter, encoded by ABCC2 or ABCC3 or ABCG2 or ABCC4. PMID 19131563, 25210150. Closed in the default model.
- HCO3- [cytosol] + Cholic acid 3-sulfate [extracellular] => HCO3- [extracellular] + Cholic acid 3-sulfate [cytosol]. Cholic acid 3-sulfate transport via bicarbonate countertransport, encoded by SLCO1B3 or SLCO1B1. PMID 19131563. Closed in the default model.
- ATP [cytosol] + H2O [cytosol] + Coprostanol [cytosol] => ADP [cytosol] + H+ [cytosol] + Pi [cytosol] + Coprostanol [extracellular]. Coprostanol ABC bile acid transporter, encoded by ABCC2 or ABCB11 or ABCC3 or ABCC4. PMID 25210150, 26579438, 23506869. Closed in the default model.
- HCO3- [cytosol] + Coprostanol [extracellular] => HCO3- [extracellular] + Coprostanol [cytosol]. Coprostanol transport via bicarbonate countertransport, encoded by SLCO1B3 or SLCO1B1 or SLC51A or SLC51B. PMID 25210150, 26579438. Closed in the default model.
- 2 Na+ [extracellular] + Coprostanol [extracellular] => 2 Na+ [cytosol] + Coprostanol [cytosol]. Coprostanol transport via sodium cotransport, encoded by SLC10A1 or SLC10A2. PMID 25210150, 26579438. Closed in the default model.
- ATP [cytosol] + H2O [cytosol] + Deoxycholic acid 3-sulfate [cytosol] => ADP [cytosol] + H+ [cytosol] + Pi [cytosol] + Deoxycholic acid 3-sulfate [extracellular]. Deoxycholic acid 3-sulfate ABC bile acid transporter, encoded by ABCC2 or ABCC3 or ABCG2 or ABCC4. PMID 19131563, 25210150. Closed in the default model.
- HCO3- [cytosol] + Deoxycholic acid 3-sulfate [extracellular] => HCO3- [extracellular] + Deoxycholic acid 3-sulfate [cytosol]. Deoxycholic acid 3-sulfate transport via bicarbonate countertransport, encoded by SLCO1B3 or SLCO1B1. PMID 19131563. Closed in the default model.
- ATP [cytosol] + H2O [cytosol] + Glycocholic acid 3-sulfate [cytosol] => ADP [cytosol] + H+ [cytosol] + Pi [cytosol] + Glycocholic acid 3-sulfate [extracellular]. Glycocholic acid 3-sulfate ABC bile acid transporter, encoded by ABCC2 or ABCC3 or ABCG2 or ABCC4. PMID 19131563, 25210150. Closed in the default model.
- HCO3- [cytosol] + Glycocholic acid 3-sulfate [extracellular] => HCO3- [extracellular] + Glycocholic acid 3-sulfate [cytosol]. Glycocholic acid 3-sulfate transport via bicarbonate countertransport, encoded by SLCO1B3 or SLCO1B1. PMID 19131563. Closed in the default model.
- ATP [cytosol] + H2O [cytosol] + Glycochenodeoxycholic acid 3-sulfate [cytosol] => ADP [cytosol] + H+ [cytosol] + Pi [cytosol] + Glycochenodeoxycholic acid 3-sulfate [extracellular]. Glycochenodeoxycholic acid 3-sulfate ABC bile acid transporter, encoded by ABCC2 or ABCC3 or ABCG2 or ABCC4. PMID 19131563, 25210150. Closed in the default model.
- HCO3- [cytosol] + Glycochenodeoxycholic acid 3-sulfate [extracellular] => HCO3- [extracellular] + Glycochenodeoxycholic acid 3-sulfate [cytosol]. Glycochenodeoxycholic acid 3-sulfate via bicarbonate countertransport, encoded by SLCO1B3 or SLCO1B1. PMID 19131563. Closed in the default model.
- ATP [cytosol] + H2O [cytosol] + Glycodeoxycholic acid 3-sulfate [cytosol] => ADP [cytosol] + H+ [cytosol] + Pi [cytosol] + Glycodeoxycholic acid 3-sulfate [extracellular]. Glycodeoxycholic acid 3-sulfate ABC bile acid transporter, encoded by ABCC2 or ABCC3 or ABCG2 or ABCC4. PMID 19131563, 25210150. Closed in the default model.
- HCO3- [cytosol] + Glycodeoxycholic acid 3-sulfate [extracellular] => HCO3- [extracellular] + Glycodeoxycholic acid 3-sulfate [cytosol]. Glycodeoxycholic acid 3-sulfate via bicarbonate countertransport, encoded by SLCO1B3 or SLCO1B1. PMID 19131563. Closed in the default model.
- ATP [cytosol] + H2O [cytosol] + Glycoursodeoxycholic acid 3-sulfate [cytosol] => ADP [cytosol] + H+ [cytosol] + Pi [cytosol] + Glycoursodeoxycholic acid 3-sulfate [extracellular]. Glycoursodeoxycholic acid 3-sulfate ABC bile acid transporter, encoded by ABCC2 or ABCC3 or ABCG2 or ABCC4. PMID 19131563, 25210150. Closed in the default model.
- HCO3- [cytosol] + Glycoursodeoxycholic acid 3-sulfate [extracellular] => HCO3- [extracellular] + Glycoursodeoxycholic acid 3-sulfate [cytosol]. Glycoursodeoxycholic acid 3-sulfate via bicarbonate countertransport, encoded by SLCO1B3 or SLCO1B1. PMID 19131563. Closed in the default model.
- ATP [cytosol] + H2O [cytosol] + Hyocholic acid; gamma-Muricholate [cytosol] => ADP [cytosol] + H+ [cytosol] + Pi [cytosol] + Hyocholic acid; gamma-Muricholate [extracellular]. hyocholic acid ABC bile acid transporter, encoded by ABCC2 or ABCB11 or ABCC3. PMID 25210150, 26579438. Closed in the default model.
- HCO3- [cytosol] + Hyocholic acid; gamma-Muricholate [extracellular] => HCO3- [extracellular] + Hyocholic acid; gamma-Muricholate [cytosol]. hyocholic acid transport via bicarbonate countertransport, encoded by SLCO1B3 or SLCO1B1 or SLC51A or SLC51B. PMID 25210150, 26579438. Closed in the default model.
- Hyocholic acid; gamma-Muricholate [cytosol] => Hyocholic acid; gamma-Muricholate [endoplasmic reticulum]. Bile salt transport (hyocholic acid), no gene assigned. PMID 15975683. Closed in the default model.
- 2 Na+ [extracellular] + Hyocholic acid; gamma-Muricholate [extracellular] => 2 Na+ [cytosol] + Hyocholic acid; gamma-Muricholate [cytosol]. hyocholic acid transport via sodium cotransport, encoded by SLC10A1 or SLC10A2. PMID 25210150, 26579438. Closed in the default model.
- ATP [cytosol] + H2O [cytosol] + Isochenodeoxycholic acid; 3beta,7alpha-Dihydroxy-5beta-cholanic acid [cytosol] => ADP [cytosol] + H+ [cytosol] + Pi [cytosol] + Isochenodeoxycholic acid; 3beta,7alpha-Dihydroxy-5beta-cholanic acid [extracellular]. Isochenodeoxycholic acid ABC bile acid transporter, encoded by ABCC2 or ABCB11 or ABCC3 or ABCC4. PMID 25210150, 26579438, 23506869. Closed in the default model.
- HCO3- [cytosol] + Isochenodeoxycholic acid; 3beta,7alpha-Dihydroxy-5beta-cholanic acid [extracellular] => HCO3- [extracellular] + Isochenodeoxycholic acid; 3beta,7alpha-Dihydroxy-5beta-cholanic acid [cytosol]. Isochenodeoxycholic acid transport via bicarbonate countertransport, encoded by SLCO1B3 or SLCO1B1 or SLC51A or SLC51B. PMID 25210150, 26579438. Closed in the default model.
- 2 Na+ [extracellular] + Isochenodeoxycholic acid; 3beta,7alpha-Dihydroxy-5beta-cholanic acid [extracellular] => 2 Na+ [cytosol] + Isochenodeoxycholic acid; 3beta,7alpha-Dihydroxy-5beta-cholanic acid [cytosol]. Isochenodeoxycholic acid transport via sodium cotransport, encoded by SLC10A1 or SLC10A2. PMID 25210150, 26579438. Closed in the default model.
- ATP [cytosol] + H2O [cytosol] + Isochenodeoxycholic acid; 3beta,7alpha,12alpha-Trihydroxy-5beta-cholanic acid [cytosol] => ADP [cytosol] + H+ [cytosol] + Pi [cytosol] + Isochenodeoxycholic acid; 3beta,7alpha,12alpha-Trihydroxy-5beta-cholanic acid [extracellular]. Isocholic acid ABC bile acid transporter, encoded by ABCC2 or ABCB11 or ABCC3 or ABCC4. PMID 25210150, 26579438, 23506869. Closed in the default model.
- HCO3- [cytosol] + Isochenodeoxycholic acid; 3beta,7alpha,12alpha-Trihydroxy-5beta-cholanic acid [extracellular] => HCO3- [extracellular] + Isochenodeoxycholic acid; 3beta,7alpha,12alpha-Trihydroxy-5beta-cholanic acid [cytosol]. Isocholic acid transport via bicarbonate countertransport, encoded by SLCO1B3 or SLCO1B1 or SLC51A or SLC51B. PMID 25210150, 26579438. Closed in the default model.
- 2 Na+ [extracellular] + Isochenodeoxycholic acid; 3beta,7alpha,12alpha-Trihydroxy-5beta-cholanic acid [extracellular] => 2 Na+ [cytosol] + Isochenodeoxycholic acid; 3beta,7alpha,12alpha-Trihydroxy-5beta-cholanic acid [cytosol]. Isocholic acid transport via sodium cotransport, encoded by SLC10A1 or SLC10A2. PMID 25210150, 26579438. Closed in the default model.
- ATP [cytosol] + H2O [cytosol] + Lithocholic acid 3-sulfate [cytosol] => ADP [cytosol] + H+ [cytosol] + Pi [cytosol] + Lithocholic acid 3-sulfate [extracellular]. Lithocholic acid 3-sulfate ABC bile acid transporter, encoded by ABCC2 or ABCC3 or ABCG2 or ABCC4. PMID 19131563, 25210150. Closed in the default model.
- HCO3- [cytosol] + Lithocholic acid 3-sulfate [extracellular] => HCO3- [extracellular] + Lithocholic acid 3-sulfate [cytosol]. Lithocholic acid 3-sulfate transport via bicarbonate countertransport, encoded by SLCO1B3 or SLCO1B1. PMID 19131563. Closed in the default model.
- ATP [cytosol] + H2O [cytosol] + Taurocholic acid 3-sulfate [cytosol] => ADP [cytosol] + H+ [cytosol] + Pi [cytosol] + Taurocholic acid 3-sulfate [extracellular]. Taurocholic acid 3-sulfate ABC bile acid transporter, encoded by ABCC2 or ABCC3 or ABCG2 or ABCC4. PMID 19131563, 25210150. Closed in the default model.
- HCO3- [cytosol] + Taurocholic acid 3-sulfate [extracellular] => HCO3- [extracellular] + Taurocholic acid 3-sulfate [cytosol]. Taurocholic acid 3-sulfate transport via bicarbonate countertransport, encoded by SLCO1B3 or SLCO1B1. PMID 19131563. Closed in the default model.
- ATP [cytosol] + H2O [cytosol] + Taurochenodeoxycholic acid 3-sulfate [cytosol] => ADP [cytosol] + H+ [cytosol] + Pi [cytosol] + Taurochenodeoxycholic acid 3-sulfate [extracellular]. Taurochenodeoxycholic acid 3-sulfate ABC bile acid transporter, encoded by ABCC2 or ABCC3 or ABCG2 or ABCC4. PMID 19131563, 25210150. Closed in the default model.
- HCO3- [cytosol] + Taurochenodeoxycholic acid 3-sulfate [extracellular] => HCO3- [extracellular] + Taurochenodeoxycholic acid 3-sulfate [cytosol]. Taurochenodeoxycholic acid 3-sulfate transport via bicarbonate countertransport, encoded by SLCO1B3 or SLCO1B1. PMID 19131563. Closed in the default model.
- ATP [cytosol] + H2O [cytosol] + Taurodeoxycholic acid 3-sulfate [cytosol] => ADP [cytosol] + H+ [cytosol] + Pi [cytosol] + Taurodeoxycholic acid 3-sulfate [extracellular]. Taurodeoxycholic acid 3-sulfate ABC bile acid transporter, encoded by ABCC2 or ABCC3 or ABCG2 or ABCC4. PMID 19131563, 25210150. Closed in the default model.
- HCO3- [cytosol] + Taurodeoxycholic acid 3-sulfate [extracellular] => HCO3- [extracellular] + Taurodeoxycholic acid 3-sulfate [cytosol]. Taurodeoxycholic acid 3-sulfate transport via bicarbonate countertransport, encoded by SLCO1B3 or SLCO1B1. PMID 19131563. Closed in the default model.
- ATP [cytosol] + H2O [cytosol] + Taurohyocholic acid; N-(3alpha,6alpha,7alpha-Trihydroxy-5beta-cholan-24-oyl)taurine [cytosol] => ADP [cytosol] + H+ [cytosol] + Pi [cytosol] + Taurohyocholic acid; N-(3alpha,6alpha,7alpha-Trihydroxy-5beta-cholan-24-oyl)taurine [extracellular]. taurohyocholic acid ABC bile acid transporter, encoded by ABCC2 or ABCB11 or ABCC3. PMID 25210150, 26579438. Closed in the default model.
- HCO3- [cytosol] + Taurohyocholic acid; N-(3alpha,6alpha,7alpha-Trihydroxy-5beta-cholan-24-oyl)taurine [extracellular] => HCO3- [extracellular] + Taurohyocholic acid; N-(3alpha,6alpha,7alpha-Trihydroxy-5beta-cholan-24-oyl)taurine [cytosol]. taurohyocholic acid transport via bicarbonate countertransport, encoded by SLCO1B3 or SLCO1B1 or SLC51A or SLC51B. PMID 25210150, 26579438. Closed in the default model.
- 2 Na+ [extracellular] + Taurohyocholic acid; N-(3alpha,6alpha,7alpha-Trihydroxy-5beta-cholan-24-oyl)taurine [extracellular] => 2 Na+ [cytosol] + Taurohyocholic acid; N-(3alpha,6alpha,7alpha-Trihydroxy-5beta-cholan-24-oyl)taurine [cytosol]. taurohyocholic acid transport via sodium cotransport, encoded by SLC10A1 or SLC10A2. PMID 25210150, 26579438. Closed in the default model.
- ATP [cytosol] + H2O [cytosol] + Tauroursodeoxycholic acid 3-sulfate [cytosol] => ADP [cytosol] + H+ [cytosol] + Pi [cytosol] + Tauroursodeoxycholic acid 3-sulfate [extracellular]. Tauroursodeoxycholic acid 3-sulfate ABC bile acid transporter, encoded by ABCC2 or ABCC3 or ABCG2 or ABCC4. PMID 19131563, 25210150. Closed in the default model.
- HCO3- [cytosol] + Tauroursodeoxycholic acid 3-sulfate [extracellular] => HCO3- [extracellular] + Tauroursodeoxycholic acid 3-sulfate [cytosol]. Tauroursodeoxycholic acid 3-sulfate transport via bicarbonate countertransport, encoded by SLCO1B3 or SLCO1B1. PMID 19131563. Closed in the default model.
- ATP [cytosol] + H2O [cytosol] + Ursocholic acid; 3alpha,7beta,12alpha-Trihydroxy-5beta-cholan-24-oic acid; 3alpha,7beta,12alpha-Trihydroxy-5beta-cholanic acid; 7beta-Hydroxyisocholic acid; 7-Epicholic acid [cytosol] => ADP [cytosol] + H+ [cytosol] + Pi [cytosol] + Ursocholic acid; 3alpha,7beta,12alpha-Trihydroxy-5beta-cholan-24-oic acid; 3alpha,7beta,12alpha-Trihydroxy-5beta-cholanic acid; 7beta-Hydroxyisocholic acid; 7-Epicholic acid [extracellular]. Ursocholic acid ABC bile acid transporter, encoded by ABCC2 or ABCB11 or ABCC3 or ABCC4. PMID 25210150, 26579438, 23506869. Closed in the default model.
- HCO3- [cytosol] + Ursocholic acid; 3alpha,7beta,12alpha-Trihydroxy-5beta-cholan-24-oic acid; 3alpha,7beta,12alpha-Trihydroxy-5beta-cholanic acid; 7beta-Hydroxyisocholic acid; 7-Epicholic acid [extracellular] => HCO3- [extracellular] + Ursocholic acid; 3alpha,7beta,12alpha-Trihydroxy-5beta-cholan-24-oic acid; 3alpha,7beta,12alpha-Trihydroxy-5beta-cholanic acid; 7beta-Hydroxyisocholic acid; 7-Epicholic acid [cytosol]. Ursocholic acid transport via bicarbonate countertransport, encoded by SLCO1B3 or SLCO1B1 or SLC51A or SLC51B. PMID 25210150, 26579438. Closed in the default model.
- 2 Na+ [extracellular] + Ursocholic acid; 3alpha,7beta,12alpha-Trihydroxy-5beta-cholan-24-oic acid; 3alpha,7beta,12alpha-Trihydroxy-5beta-cholanic acid; 7beta-Hydroxyisocholic acid; 7-Epicholic acid [extracellular] => 2 Na+ [cytosol] + Ursocholic acid; 3alpha,7beta,12alpha-Trihydroxy-5beta-cholan-24-oic acid; 3alpha,7beta,12alpha-Trihydroxy-5beta-cholanic acid; 7beta-Hydroxyisocholic acid; 7-Epicholic acid [cytosol]. Ursocholic acid transport via sodium cotransport, encoded by SLC10A1 or SLC10A2. PMID 25210150, 26579438. Closed in the default model.
- ATP [cytosol] + H2O [cytosol] + omega-muricholic acid [cytosol] => ADP [cytosol] + H+ [cytosol] + Pi [cytosol] + omega-muricholic acid [extracellular]. MAR10082, encoded by ABCB11 or ABCC3. PMID 17404808, 19498215.
- 2 Na+ [extracellular] + omega-muricholic acid [extracellular] => 2 Na+ [cytosol] + omega-muricholic acid [cytosol]. MAR10118, encoded by SLC10A1. PMID 17404808, 19498215.
- ATP [cytosol] + H2O [cytosol] + hyocholic acid [cytosol] => ADP [cytosol] + H+ [cytosol] + Pi [cytosol] + hyocholic acid [extracellular]. MAR10103, encoded by ABCB11 or ABCC3. PMID 17404808, 19498215.
- 2 Na+ [extracellular] + hyocholic acid [extracellular] => 2 Na+ [cytosol] + hyocholic acid [cytosol]. MAR10119, encoded by SLC10A1. PMID 17404808, 19498215.
- ATP [cytosol] + H2O [cytosol] + dehydrocholic acid [cytosol] => ADP [cytosol] + H+ [cytosol] + Pi [cytosol] + dehydrocholic acid [extracellular]. MAR10110, encoded by ABCB11 or ABCC3. PMID 17404808, 19498215.
- 2 Na+ [extracellular] + dehydrocholic acid [extracellular] => 2 Na+ [cytosol] + dehydrocholic acid [cytosol]. MAR10120, encoded by SLC10A1. PMID 17404808, 19498215.
- ATP [cytosol] + H2O [cytosol] + tauro-hyodeoxycholic acid [cytosol] => ADP [cytosol] + H+ [cytosol] + Pi [cytosol] + tauro-hyodeoxycholic acid [extracellular]. MAR10125, encoded by ABCB11 or ABCC3. PMID 17404808, 19498215.
- 2 Na+ [extracellular] + tauro-hyodeoxycholic acid [extracellular] => 2 Na+ [cytosol] + tauro-hyodeoxycholic acid [cytosol]. MAR10127, encoded by SLC10A1. PMID 17404808, 19498215.
Boundary reactions, extracellular, both ways: lathosterol.